Aminoacyl-tRNA biosynthesis in Arabidopsis thaliana
Subsystem of Model Exported from COBRA Toolbox (sysbiolux/ISB705MetabolicNetworkModeling), a genome-scale metabolic model of Arabidopsis thaliana. It holds 21 reactions and 31 genes.

1. tRNA synthetase class I (W and Y) family protein (R02918_c), EC 6.1.1.1
   ATP_c + L-Tyrosine + tRNA(Tyr)_c => AMP_c + L-Tyrosyl-tRNA(Tyr)_c + Pyrophosphate_c  (unknownCompartment3)
   Genes: AT2G33840 or EMB2768 [AT3G02660]

2. aminoacyl-tRNA synthetase family protein (R03038_c), EC 6.1.1.7
   ATP_c + L-Alanine_c + tRNA(Ala)_c <=> AMP_c + L-Alanyl-tRNA_c + Pyrophosphate_c  (unknownCompartment3)
   Genes: ALATS [AT1G50200]

3. arginyl-tRNA synthetase, putative / arginine--tRNA ligase, putative (R03646_c), EC 6.1.1.19
   ATP_c + L-Arginine + tRNA(Arg)_c <=> AMP_c + L-Arginyl-tRNA(Arg)_c + Pyrophosphate_c  (unknownCompartment3)

4. asparaginyl-tRNA synthetase, cytoplasmic, putative / asparagine-tRNA ligase, putative (R03648_c), EC 6.1.1.22
   ATP_c + L-Asparagine + tRNA(Asn)_c => AMP_c + L-Asparaginyl-tRNA(Asn)_c + Pyrophosphate_c  (unknownCompartment3)
   Genes: SYNC3 [AT1G70980] or NS2 [AT3G07420] or NS1 [AT4G17300] or SYNC1 [AT5G56680]

5. tRNA synthetase class I (C) family protein (R03650_c), EC 6.1.1.16
   ATP_c + L-Cysteine + tRNA(Cys)_c => AMP_c + L-Cysteinyl-tRNA(Cys)_c + Pyrophosphate_c  (unknownCompartment3)
   Genes: SYCO ARATH [AT2G31170] or AT3G56300 or AT5G38830

6. glutamine-tRNA ligase, putative / glutaminyl-tRNA synthetase, putative / GlnRS, putative (R03652N_c), EC 6.1.1.18
   ATP_c + L-Glutamine_c + tRNA(Gln)_c => AMP_c + Glutaminyl-tRNA(Gln)_c + Pyrophosphate_c  (unknownCompartment3)
   Genes: OVA9 [AT1G25350]

7. tRNA synthetase class II (G, H, P and S) family protein (R03654_c), EC 6.1.1.14
   ATP_c + Glycine_c + tRNA(Gly)_c => AMP_c + Glycyl-tRNA(Gly)_c + Pyrophosphate_c  (unknownCompartment3)
   Genes: AT1G29870 or AT1G29880

8. histidyl-tRNA synthetase, putative / histidine--tRNA ligase, putative (R03655_c), EC 6.1.1.21
   ATP_c + L-Histidine + tRNA(His)_c => AMP_c + L-Histidyl-tRNA(His)_c + Pyrophosphate_c  (unknownCompartment3)
   Genes: AT3G02760 or HRS1 [AT3G46100]

9. isoleucyl-tRNA synthetase, putative / isoleucine--tRNA ligase, putative (R03656_c), EC 6.1.1.5
   ATP_c + L-Isoleucine + tRNA(Ile)_c => AMP_c + L-Isoleucyl-tRNA(Ile)_c + Pyrophosphate_c  (unknownCompartment3)
   Genes: AT4G10320

10. tRNA synthetase class I (I, L, M and V) family protein (R03657N_c), EC 6.1.1.4
   ATP_c + L-Leucine + tRNA(Leu)_c => AMP_c + L-Leucyl-tRNA(Leu)_c + Pyrophosphate_c  (unknownCompartment3)
   Genes: EMB2369 [AT4G04350]

11. lysyl-tRNA synthetase, putative / lysine--tRNA ligase, putative (R03658N_c), EC 6.1.1.6
   ATP_c + L-Lysine + tRNA(Lys)_c => AMP_c + L-Lysyl-tRNA(Lys)_c + Pyrophosphate_c  (unknownCompartment3)
   Genes: ATKRS-1 [AT3G11710] or OVA5 [AT3G13490]

12. methionyl-tRNA synthetase / methionine--tRNA ligase / MetRS (cpMetRS) (R03659N_c), EC 6.1.1.10
   ATP_c + L-Methionine + tRNA(Met)_c => AMP_c + L-Methionyl-tRNA(Met)_c + Pyrophosphate_c  (unknownCompartment3)
   Genes: OVA1 [AT3G55400] or AT4G13780

13. formyltransferase, putative (R03940_c), EC 2.1.2.9
   10-Formyltetrahydrofolate + L-Methionyl-tRNA(Met)_c => N-Formylmethionyl-tRNA + Tetrahydrofolate  (unknownCompartment3)
   Genes: pde194 [AT1G66520]

14. tRNA synthetase beta subunit family protein (R03660_c), EC 6.1.1.20
   ATP_c + L-Phenylalanine + tRNA(Phe)_c => AMP_c + L-Phenylalanyl-tRNA(Phe)_c + Pyrophosphate_c  (unknownCompartment3)
   Genes: AT1G72550 or AT3G58140 or AT4G39280

15. tRNA synthetase class II (G, H, P and S) family protein (R03661_c), EC 6.1.1.15
   ATP_c + L-Proline + tRNA(Pro)_c => AMP_c + L-Prolyl-tRNA(Pro)_c + Pyrophosphate_c  (unknownCompartment3)
   Genes: OVA6 [AT5G52520]

16. seryl-tRNA synthetase, putative / serine--tRNA ligase, putative (R03662_c), EC 6.1.1.11
   ATP_c + L-Serine_c + tRNA(Ser)_c => AMP_c + L-Seryl-tRNA(Ser)_c + Pyrophosphate_c  (unknownCompartment3)
   Genes: AT5G27470

17. threonyl-tRNA synthetase (R03663_c), EC 6.1.1.3
   ATP_c + L-Threonine + tRNA(Thr)_c => AMP_c + L-Threonyl-tRNA(Thr)_c + Pyrophosphate_c  (unknownCompartment3)
   Genes: AT5G26830

18. tRNA synthetase class I (W and Y) family protein (R03664_c), EC 6.1.1.2
   ATP_c + L-Tryptophan + tRNA(Trp)_c => AMP_c + L-Tryptophanyl-tRNA(Trp)_c + Pyrophosphate_c  (unknownCompartment3)
   Genes: AT3G04600

19. valyl-tRNA synthetase / valine--tRNA ligase (VALRS) (R03665_c), EC 6.1.1.9
   ATP_c + L-Valine + tRNA(Val)_c => AMP_c + L-Valyl-tRNA(Val)_c + Pyrophosphate_c  (unknownCompartment3)
   Genes: TWN2 [AT1G14610] or DHAR3 [AT5G16710]

20. aspartyl-tRNA synthetase, putative / aspartate--tRNA ligase, putative (R05577_c), EC 6.1.1.23
   ATP_c + L-Aspartate_c + tRNA(Asp) => AMP_c + L-Aspartyl-tRNA(Asp) + Pyrophosphate_c  (unknownCompartment3)

21. glutamate-tRNA ligase (glutamyl-tRNA synthetase) (GluRS), putative (R05578_c), EC 6.1.1.24
   ATP_c + L-Glutamate_c + tRNA(Glu)_c => AMP_c + L-Glutamyl-tRNA(Glu)_c + Pyrophosphate_c  (unknownCompartment3)

Genes: AT2G33840, EMB2768, ALATS, SYNC3, NS2, NS1, SYNC1, SYCO ARATH, AT3G56300, AT5G38830, OVA9, AT1G29870, AT1G29880, AT3G02760, HRS1, AT4G10320, EMB2369, ATKRS-1, OVA5, OVA1, AT4G13780, AT1G72550, AT3G58140, AT4G39280, OVA6, AT5G27470, AT5G26830, AT3G04600, TWN2, DHAR3, pde194